# Cardiolipin Biosynthesis CL(a-13:0/14:0/16:0/i-17:0) (SMP0309309)

Organism: Mus musculus
Category: Metabolite Pathway / Metabolic

## Summary
Cardiolipin (CL) is an important component of the inner mitochondrial membrane where it constitutes about 20% of the total lipid composition. It is essential for the optimal function of numerous enzymes that are involved in mitochondrial energy metabolism (Wikipedia). Cardiolipin biosynthesis occurs mainly in the mitochondria, but there also exists an alternative synthesis route for CDP-diacylglycerol that takes place in the endoplasmic reticulum. This second route may supplement this pathway. All membrane-localized enzymes are coloured dark green in the image. First, dihydroxyacetone phosphate (or glycerone phosphate) from glycolysis is used by the cytosolic enzyme glycerol-3-phosphate dehydrogenase [NAD(+)] to synthesize sn-glycerol 3-phosphate. Second, the mitochondrial outer membrane enzyme glycerol-3-phosphate acyltransferase esterifies an acyl-group to the sn-1 position of sn-glycerol 3-phosphate to form 1-acyl-sn-glycerol 3-phosphate (lysophosphatidic acid or LPA). Third, the enzyme 1-acyl-sn-glycerol-3-phosphate acyltransferase converts LPA into phosphatidic acid (PA or 1,2-diacyl-sn-glycerol 3-phosphate) by esterifying an acyl-group to the sn-2 position of the glycerol backbone. PA is then transferred to the inner mitochondrial membrane to continue cardiolipin synthesis. Fourth, magnesium-dependent phosphatidate cytidylyltransferase catalyzes the conversion of PA into CDP-diacylglycerol. Fifth, CDP-diacylglycerol--glycerol-3-phosphate 3-phosphatidyltransferase synthesizes phosphatidylglycerophosphate (PGP). Sixth, phosphatidylglycerophosphatase and protein-tyrosine phosphatase dephosphorylates PGP to form phosphatidylglycerol (PG). Last, cardiolipin synthase catalyzes the synthesis of cardiolipin by transferring a phosphatidyl group from a second CDP-diacylglycerol to PG. It requires a divalent metal cation cofactor.

## References
PMID 3027100, PMID 3755721, PMID 3015943, PMID 1721057, PMID 16682971, PMID 16141072